AGORA2 Salmonella enterica subsp enterica serovar Kentucky str CVM29188: Fructose and mannose metabolism
Organism: Salmonella enterica subsp enterica serovar Kentucky str CVM29188
31 reactions and 60 genes.

1. alpha-D-mannosyl-3-phosphoglycerate phosphohydrolase (AMPGPH)
   2-(alpha-D-Mannosyl)-3-phosphoglycerate + H2O <-> H+ + 2(alpha-D-Mannosyl)-D-glycerate + phosphate  (cytosol)
   Genes: WP_001748281.1

2. D-Fructose 2-phosphate phosphatase (DF2PP)
   beta-D-Fructose 2-phosphate + H2O <-> D-Fructose + H+ + phosphate  (cytosol)
   Genes: WP_000830109.1

3. Hexokinase (D-Fructose:ATP) (HEX7), EC 2.7.1.1, 2.7.1.4
   ATP + D-Fructose -> ADP + D-Fructose 6-phosphate + H+  (cytosol)
   Genes: WP_001219267.1 or SEKA_RS23580
   KEGG R00867; MetaNetX MNXR100614

4. ADP:D-fructose-6-phosphate 1-phosphotransferase (ADP1P)
   ADP + D-Fructose 6-phosphate <-> AMP + D-Fructose 1,6-bisphosphate + H+  (cytosol)
   Genes: WP_000350272.1 or SEKA_RS22310 or WP_001518956.1 or WP_000844728.1 or SEKA_RS22720

5. mannitol-1-phosphate 5-dehydrogenase (M1PD), EC 1.1.1.17
   D-Mannitol 1-phosphate + NAD+ <-> D-Fructose 6-phosphate + H+ + NADH  (cytosol)
   Genes: (SEKA_RS21805 or WP_022630152.1) or (WP_022630152.1 or SEKA_RS21805)
   MetaNetX MNXR83262

6. Mannose-6-Phosphate Isomerase (MAN6PI), EC 5.3.1.8
   D-Mannose 6-phosphate <-> D-Fructose 6-phosphate  (cytosol)
   Genes: SEKA_RS11490 or SEKA_RS14660 or WP_001170626.1 or SEKA_RS14775 or SEKA_RS23595
   KEGG R01819; MetaNetX MNXR101382

7. sorbitol-6-phosphate dehydrogenase (SBTPD), EC 1.1.1.140
   NAD+ + D-Sorbitol 6-phosphate <-> D-Fructose 6-phosphate + H+ + NADH  (cytosol)
   Genes: SEKA_RS17695 or SEKA_RS17695
   MetaNetX MNXR84172

8. Ketohexokinase (KHK), EC 2.7.1.3
   ATP + D-Fructose -> ADP + D-Fructose 1-phosphate + H+  (cytosol)
   Genes: SEKA_RS23890
   Rhea 18148; KEGG R00866; MetaNetX MNXR100936

9. D-Fructose 1-Phosphate D-Glyceraldehyde-3-Phosphate-Lyase (FBA2), EC 4.1.2.13
   D-Fructose 1-phosphate <-> Dihydroxyacetone phosphate + D-Glyceraldehyde  (cytosol)
   Genes: SEKA_RS18825
   Rhea 30854; KEGG R02568; MetaNetX MNXR99460

10. L-fuculose 1-phosphate aldolase (FCLPA), EC 4.1.2.17
   L-Fuculose 1-phosphate <-> Dihydroxyacetone phosphate + (S)-lactaldehyde  (cytosol)
   Genes: SEKA_RS18395 or SEKA_RS19750
   MetaNetX MNXR82812

11. Rhamnulose-1-phosphate aldolase (RMPA), EC 4.1.2.19
   L-Rhamnulose 1-phosphate <-> Dihydroxyacetone phosphate + (S)-lactaldehyde  (cytosol)
   Genes: SEKA_RS23470 or WP_001179685.1
   MetaNetX MNXR84117

12. Triokinase (TRIOK), EC 2.7.1.28
   ATP + D-Glyceraldehyde -> ADP + Glyceraldehyde 3-phosphate + H+  (cytosol)
   Genes: SEKA_RS16580 or WP_000706446.1 or WP_000706329.1 or SEKA_RS28580 or WP_000706480.1 or SEKA_RS18325
   KEGG R01059; MetaNetX MNXR104940

13. xylose isomerase (XYLI2), EC 5.3.1.5
   D-glucose <-> D-Fructose  (cytosol)
   Genes: (WP_001149561.1 or SEKA_RS21680) or (WP_000790028.1 or SEKA_RS24265)
   MetaNetX MNXR93649

14. ATP:erythritol 4-phosphotransferase (ETLPT)
   ATP + Erythritol <-> ADP + D-Erythritol 4-phosphate  (cytosol)
   Genes: SEKA_RS23670 or WP_000136808.1

15. Fructose-2, 6-Bisphosphate 2-Phosphatase (FBP26), EC 3.1.3.46
   beta-D-fructofuranose 2,6-bisphosphate(4-) + H2O -> D-Fructose 6-phosphate + phosphate  (cytosol)
   Genes: SEKA_RS28430 or SEKA_RS23760
   KEGG R02731; MetaNetX MNXR99466

16. L-fucose isomerase (FCI), EC 5.3.1.25
   L-fucose <-> L-fuculose  (cytosol)
   Genes: SEKA_RS18405 or WP_000724126.1
   MetaNetX MNXR2192

17. L-fuculokinase (FCLK), EC 2.7.1.51
   ATP + L-fuculose -> ADP + L-Fuculose 1-phosphate + H+  (cytosol)
   Genes: SEKA_RS18410 or WP_000806793.1
   MetaNetX MNXR2193

18. Fucokinase (FK), EC 2.7.1.52
   ATP + L-fucose -> ADP + L-Fucose 1-phosphate + H+  (cytosol)
   Genes: WP_000091249.1 or SEKA_RS15275
   MetaNetX MNXR99595

19. mannose-1-phosphate guanylyltransferase (MAN1PT), EC 2.7.7.13
   GTP + H+ + D-Mannose 1-phosphate -> GDP-alpha-D-mannose(2-) + Diphosphate  (cytosol)
   Genes: WP_001519056.1 or WP_001519056.1
   Rhea 15232; KEGG R00885; MetaNetX MNXR101375

20. GDP-D-Mannose Dehydratase (GMAND), EC 4.2.1.47
   GDP-alpha-D-mannose(2-) -> GDP-4-dehydro-6-deoxy-alpha-D-mannose(2-) + H2O  (cytosol)
   Genes: SEKA_RS14795 or WP_000048155.1
   Rhea 23823; KEGG R00888; MetaNetX MNXR100377

21. GDP-L-Fucose Synthase (GFUCS), EC 1.1.1.271
   GDP-4-dehydro-6-deoxy-alpha-D-mannose(2-) + H+ + NADPH -> GDP-L-fucose(2-) + NADP+  (cytosol)
   Genes: SEKA_RS14790
   Rhea 18888; KEGG R05692; MetaNetX MNXR100108

22. Mannose-1-Phosphate Guanylyltransferase (GDP) (MAN1PT2), EC 2.7.7.22
   GDP + H+ + D-Mannose 1-phosphate -> GDP-alpha-D-mannose(2-) + phosphate  (cytosol)
   Genes: (SEKA_RS14660 or SEKA_RS14775) or (SEKA_RS14660 or SEKA_RS14775)
   Rhea 12908; KEGG R00883; MetaNetX MNXR101376

23. Alpha-galactosidase (EC 3.2.1.22) (MANA4)
   H2O + mannotriose (beta-1,4) <-> D-Galactose + Melibiose  (cytosol)
   Genes: SEKA_RS24625
   MetaNetX MNXR79744

24. mannitol:NAD+ 1-oxidoreductase (MNLOR)
   D-Mannitol + NAD+ <-> H+ + D-Mannose + NADH  (cytosol)
   Genes: WP_000965537.1

25. Hexokinase (D-Mannose:ATP) (HEX4), EC 2.7.1.1, 2.7.1.7
   ATP + D-Mannose -> ADP + H+ + D-Mannose 6-phosphate  (cytosol)
   Rhea 11031; KEGG R01326; MetaNetX MNXR95795

26. Phosphomannomutase (PMANM), EC 5.4.2.8
   D-Mannose 1-phosphate <-> D-Mannose 6-phosphate  (cytosol)
   Genes: WP_000790547.1 or SEKA_RS14770 or SEKA_RS14655
   Rhea 11143; KEGG R01818; MetaNetX MNXR101729

27. L-rhamnose isomerase (RMI), EC 5.3.1.14
   L-Rhamnose <-> L-Rhamnulose  (cytosol)
   Genes: (SEKA_RS23475 or WP_000211472.1) or (SEKA_RS23475 or WP_000211472.1)
   MetaNetX MNXR4630

28. rhamnulokinase (RMK), EC 2.7.1.5
   ATP + L-Rhamnulose -> ADP + H+ + L-Rhamnulose 1-phosphate  (cytosol)
   Genes: SEKA_RS23480 or WP_000143958.1
   MetaNetX MNXR4631

29. D-Sorbitol Dehydrogenase (D-Fructose Producing) (SBTD_D2), EC 1.1.1.14, 1.1.1.15
   NAD+ + D-glucitol -> D-Fructose + H+ + NADH  (cytosol)
   KEGG R00875; MetaNetX MNXR104283

30. salicylaldehyde:NAD+ oxidoreductase (SCALDOR)
   H2O + NAD+ + Salicylaldehyde <-> 2 H+ + NADH + Salicylic acid, o-Hydroxybenzoic acid  (cytosol)
   Genes: WP_001289141.1 or WP_000799940.1 or SEKA_RS21105

31. L-sorbose 1-phosphate reductase (SRBL1PR), EC 1.1.1.-
   NADPH + L-Sorbose 1-phosphate <-> NADP+ + D-Sorbitol 6-phosphate  (cytosol)
   Genes: WP_000853174.1
   MetaNetX MNXR59462

Genes: WP_000350272.1, SEKA_RS22310, WP_001518956.1, WP_000844728.1, SEKA_RS22720, WP_001748281.1, WP_000830109.1, SEKA_RS23670, WP_000136808.1, SEKA_RS18825, SEKA_RS28430, SEKA_RS23760, SEKA_RS18405, WP_000724126.1, SEKA_RS18410, WP_000806793.1, SEKA_RS18395, SEKA_RS19750, WP_000091249.1, SEKA_RS15275, SEKA_RS14790, SEKA_RS14795, WP_000048155.1, WP_001219267.1, SEKA_RS23580, SEKA_RS23890, SEKA_RS21805, WP_022630152.1, WP_001519056.1, SEKA_RS14660, SEKA_RS14775, SEKA_RS11490, WP_001170626.1, SEKA_RS23595, SEKA_RS24625, WP_000965537.1, WP_000790547.1, SEKA_RS14770, SEKA_RS14655, SEKA_RS23475, WP_000211472.1, SEKA_RS23480, WP_000143958.1, SEKA_RS23470, WP_001179685.1, SEKA_RS17695, WP_001289141.1, WP_000799940.1, SEKA_RS21105, WP_000853174.1, SEKA_RS16580, WP_000706446.1, WP_000706329.1, SEKA_RS28580, WP_000706480.1, SEKA_RS18325, WP_001149561.1, SEKA_RS21680, WP_000790028.1, SEKA_RS24265